One subsystem of PS_utrecht_gapfilled_RCH2-Succinate (NJPBioInfoProjects/bf768_final_project_psimiae_database), a genome-scale metabolic model of an organism or community that the file does not name: 3 reactions.
The model file names no subsystems; reactions are grouped by the subsystem or pathway that their identifiers have in BiGG, VMH, KEGG or MetaCyc, so a group may be only a fragment of its pathway.

1. UDP-N-acetyl-D-glucosamine pyrophosphohydrolase (periplasm), EC 3.6.1.45
   2 H+ + UMP + N-Acetyl-D-glucosamine1-phosphate → UDP-N-acetylglucosamine + H2O  (cytosol)

2. Glycerone phosphate phosphohydrolase (alkaline optimum), EC 3.1.3.2, 3.1.3.1
   H2O + Glycerone-phosphate → Glycerone + Phosphate  (cytosol)

3. D-glucose aldose-ketose-isomerase, EC 5.3.1.5
   D-Fructose → D-Glucose  (cytosol)

Subsystem: Alternate Carbon Metabolism